Metabolic pathways - Leptotrichia sp. oral taxon 847 (part 4 of 4)
KEGG pathway lot01100
Organism: Leptotrichia sp. oral taxon 847 (Prokaryotes > Bacteria > Fusobacteriota > Leptotrichia)
Projected from a reference pathway through KEGG orthologs, so not all of it need apply to this organism.
Only part of this genome's gene assignments is listed here.

[Further reactions]
* D-Fructose <=> D-Fructose 1-phosphate. Protein N(pi)-phospho-L-histidine + D-Fructose <=> Protein histidine + D-Fructose 1-phosphate (R03232, EC 2.7.1.202). Catalysed by fructose PTS system EIIBC or EIIC component: AXF11_02230.
* beta-D-Glucose <=> beta-D-Glucose 6-phosphate. ATP + beta-D-Glucose <=> ADP + beta-D-Glucose 6-phosphate (R01600, EC 2.7.1.2). Catalysed by glucokinase: AXF11_09445.
* alpha-D-Glucose 6-phosphate <=> alpha-D-Glucose. Protein N(pi)-phospho-L-histidine + D-Glucose <=> Protein histidine + alpha-D-Glucose 6-phosphate (R02738, EC 2.7.1.199). Catalysed by sugar PTS system EIIA component: AXF11_01365.
* CMP <=> Cytidine. CMP + H2O <=> Cytidine + Orthophosphate (R00511, EC 3.1.3.5). Catalysed by 5'-nucleotidase / UDP-sugar diphosphatase: AXF11_06025.
* Cytidine <=> Cytosine. Cytidine + Orthophosphate <=> Cytosine + alpha-D-Ribose 1-phosphate (R02296, EC 2.4.2.2). Catalysed by pyrimidine-nucleoside phosphorylase: deoA.
* CMP <=> Cytidine. ATP + Cytidine <=> ADP + CMP (R00513, EC 2.7.1.48). Catalysed by uridine kinase: AXF11_09670.
* CMP <=> Cytidine. UTP + Cytidine <=> UDP + CMP (R00516). Catalysed by uridine kinase: AXF11_09670.
* CMP <=> Cytidine. GTP + Cytidine <=> GDP + CMP (R00517, EC 2.7.1.48). Catalysed by uridine kinase: AXF11_09670.
* CMP <=> Cytidine. dATP + Cytidine <=> dADP + CMP (R01548). Catalysed by uridine kinase: AXF11_09670.
* CMP <=> Cytidine. dGTP + Cytidine <=> dGDP + CMP (R02091). Catalysed by uridine kinase: AXF11_09670.
* CMP <=> Cytidine. dCTP + Cytidine <=> dCDP + CMP (R02371). Catalysed by uridine kinase: AXF11_09670.
* CMP <=> Cytidine. dUTP + Cytidine <=> dUDP + CMP (R02372). Catalysed by uridine kinase: AXF11_09670.
* CDP <=> CMP. ATP + CMP <=> ADP + CDP (R00512, EC 2.7.4.25). Catalysed by CMP/dCMP kinase: AXF11_09040.
* dUDP <=> dUMP. ATP + dUMP <=> ADP + dUDP (R02098, EC 2.7.4.9). Catalysed by dTMP kinase: AXF11_07440.
* dUMP <=> dCMP. dCMP + H2O <=> dUMP + Ammonia (R01663, EC 3.5.4.12). Catalysed by dCMP deaminase: AXF11_01040.
* dUTP <=> UTP. UTP + Formate <=> dUTP + CO2 + H2O (R11635, EC 1.1.98.6). Catalysed by ribonucleoside-triphosphate reductase (formate): AXF11_03860.
* CTP <=> dCTP. CTP + Formate <=> dCTP + CO2 + H2O (R11636, EC 1.1.98.6). Catalysed by ribonucleoside-triphosphate reductase (formate): AXF11_03860.
* Glutaconyl-1-CoA <=> Crotonoyl-CoA. Glutaconyl-1-CoA <=> Crotonoyl-CoA + CO2 (R03028, EC 1.3.8.6, 7.2.4.5). Catalysed by carboxybiotin decarboxylase: AXF11_00440.
* L-Serine <=> D-Serine (R00589, EC 5.1.1.10). Catalysed by amino-acid racemase: AXF11_02175.
* L-Serine <=> 5,10-Methylenetetrahydromethanopterin. L-Serine + 5,6,7,8-Tetrahydromethanopterin <=> 5,10-Methylenetetrahydromethanopterin + Glycine + H2O (R09099, EC 2.1.2.1). Catalysed by glycine hydroxymethyltransferase: glyA.
* Hydroxyproline <=> L-1-Pyrroline-3-hydroxy-5-carboxylate. Hydroxyproline + NAD+ <=> L-1-Pyrroline-3-hydroxy-5-carboxylate + NADH + H+ (R03291, EC 1.5.1.2). Catalysed by pyrroline-5-carboxylate reductase: AXF11_07780.
* Hydroxyproline <=> L-1-Pyrroline-3-hydroxy-5-carboxylate. Hydroxyproline + NADP+ <=> L-1-Pyrroline-3-hydroxy-5-carboxylate + NADPH + H+ (R03293, EC 1.5.1.2). Catalysed by pyrroline-5-carboxylate reductase: AXF11_07780.
* alpha-D-Ribose 1-phosphate <=> D-Ribose 5-phosphate (R01057, EC 5.4.2.2, 5.4.2.7). Catalysed by phosphoglucomutase: AXF11_06965; phosphopentomutase: AXF11_03335.
* UMP <=> Uridine. UMP + H2O <=> Uridine + Orthophosphate (R00963, EC 3.1.3.5). Catalysed by 5'-nucleotidase / UDP-sugar diphosphatase: AXF11_06025.
* UMP <=> Uridine. UTP + Uridine <=> UDP + UMP (R00967). Catalysed by uridine kinase: AXF11_09670.
* UMP <=> Uridine. GTP + Uridine <=> GDP + UMP (R00968, EC 2.7.1.48). Catalysed by uridine kinase: AXF11_09670.
* UMP <=> Uridine. ITP + Uridine <=> IDP + UMP (R00970). Catalysed by uridine kinase: AXF11_09670.
* UMP <=> Uridine. dGTP + Uridine <=> dGDP + UMP (R01880). Catalysed by uridine kinase: AXF11_09670.
* UMP <=> Uridine. dTTP + Uridine <=> dTDP + UMP (R02097). Catalysed by uridine kinase: AXF11_09670.
* UMP <=> Uridine. dCTP + Uridine <=> dCDP + UMP (R02327). Catalysed by uridine kinase: AXF11_09670.
* UMP <=> Uridine. dUTP + Uridine <=> dUDP + UMP (R02332). Catalysed by uridine kinase: AXF11_09670.
* Riboflavin <=> FMN. FMN + H2O <=> Riboflavin + Orthophosphate (R00548, EC 3.1.3.2). Catalysed by acid phosphatase (class B): AXF11_07445.
* Thiamin diphosphate <=> Thiamin monophosphate. Thiamin diphosphate + H2O <=> Thiamin monophosphate + Orthophosphate (R00615, EC 3.6.1.-). Catalysed by ribosome biogenesis GTPase / thiamine phosphate phosphatase: AXF11_07135.
* Thiamin diphosphate <=> Thiamin triphosphate. Thiamin diphosphate + ADP <=> Thiamin triphosphate + AMP (R11319, EC 2.7.4.3). Catalysed by adenylate kinase: AXF11_04740.
* Menaquinone <=> Menaquinol. Menaquinone + H+ + NADH <=> Menaquinol + NAD+ (R02964, EC 1.6.5.2). Catalysed by NAD(P)H dehydrogenase (quinone): AXF11_02155; NAD(P)H dehydrogenase (quinone): AXF11_04150.
* Carboxynorspermidine <=> Norspermidine. Carboxynorspermidine <=> Norspermidine + CO2 (R09082, EC 4.1.1.96). Catalysed by carboxynorspermidine decarboxylase: AXF11_01265.
* meso-2,6-Diaminoheptanedioate <=> UDP-N-acetylmuramoyl-L-alanyl-gamma-D-glutamyl-meso-2,6-diaminopimelate. ATP + UDP-N-acetylmuramoyl-L-alanyl-D-glutamate + meso-2,6-Diaminoheptanedioate <=> ADP + Orthophosphate + UDP-N-acetylmuramoyl-L-alanyl-gamma-D-glutamyl-meso-2,6-diaminopimelate (R02788, EC 6.3.2.13). Catalysed by UDP-N-acetylmuramoyl-L-alanyl-D-glutamate--2,6-diaminopimelate ligase: AXF11_07710.
* UDP-N-acetylmuramoyl-L-alanyl-gamma-D-glutamyl-meso-2,6-diaminopimelate <=> UDP-N-acetylmuramoyl-L-alanyl-D-glutamyl-6-carboxy-L-lysyl-D-alanyl-D-alanine. ATP + UDP-N-acetylmuramoyl-L-alanyl-gamma-D-glutamyl-meso-2,6-diaminopimelate + D-Alanyl-D-alanine <=> ADP + Orthophosphate + UDP-N-acetylmuramoyl-L-alanyl-D-glutamyl-6-carboxy-L-lysyl-D-alanyl-D-alanine (R04617, EC 6.3.2.10). Catalysed by UDP-N-acetylmuramoyl-tripeptide--D-alanyl-D-alanine ligase: AXF11_05325.
* UDP-N-acetylmuramoyl-L-alanyl-D-glutamyl-6-carboxy-L-lysyl-D-alanyl-D-alanine <=> Undecaprenyl-diphospho-N-acetylmuramoyl-L-alanyl-D-glutamyl-meso-2,6-diaminopimeloyl-D-alanyl-D-alanine. UDP-N-acetylmuramoyl-L-alanyl-D-glutamyl-6-carboxy-L-lysyl-D-alanyl-D-alanine + di-trans,poly-cis-Undecaprenyl phosphate <=> UMP + Undecaprenyl-diphospho-N-acetylmuramoyl-L-alanyl-D-glutamyl-meso-2,6-diaminopimeloyl-D-alanyl-D-alanine (R05630, EC 2.7.8.13). Catalysed by phospho-N-acetylmuramoyl-pentapeptide-transferase: mraY (AXF11_05320).
* Undecaprenyl-diphospho-N-acetylmuramoyl-L-alanyl-D-glutamyl-meso-2,6-diaminopimeloyl-D-alanyl-D-alanine <=> Undecaprenyl-diphospho-N-acetylmuramoyl-(N-acetylglucosamine)-L-alanyl-D-glutamyl-meso-2,6-diaminopimeloyl-D-alanyl-D-alanine. Undecaprenyl-diphospho-N-acetylmuramoyl-L-alanyl-D-glutamyl-meso-2,6-diaminopimeloyl-D-alanyl-D-alanine + UDP-N-acetyl-alpha-D-glucosamine <=> Undecaprenyl-diphospho-N-acetylmuramoyl-(N-acetylglucosamine)-L-alanyl-D-glutamyl-meso-2,6-diaminopimeloyl-D-alanyl-D-alanine + UDP (R05032, EC 2.4.1.227). Catalysed by UDP-N-acetylglucosamine--N-acetylmuramyl-(pentapeptide) pyrophosphoryl-undecaprenol N-acetylglucosamine transferase: AXF11_05305.
* Sucrose <=> D-Glucose + D-Fructose. Sucrose + H2O <=> D-Fructose + D-Glucose (R00801, EC 3.2.1.26). Catalysed by beta-fructofuranosidase: AXF11_08435.
* alpha,alpha'-Trehalose 6-phosphate <=> D-Glucose. H2O + alpha,alpha'-Trehalose 6-phosphate <=> D-Glucose + D-Glucose 6-phosphate (R00837, EC 3.2.1.122, 3.2.1.93). Catalysed by trehalose-6-phosphate hydrolase: AXF11_07160; maltose-6'-phosphate glucosidase: AXF11_09695.
* Nicotinate D-ribonucleotide <=> Nicotinate D-ribonucleoside. Nicotinate D-ribonucleotide + H2O <=> Nicotinate D-ribonucleoside + Orthophosphate (R03346, EC 3.1.3.5). Catalysed by 5'-nucleotidase / UDP-sugar diphosphatase: AXF11_06025.
* Nicotinate D-ribonucleoside <=> Nicotinate. Nicotinate D-ribonucleoside + Orthophosphate <=> Nicotinate + alpha-D-Ribose 1-phosphate + H+ (R02295, EC 2.4.2.1). Catalysed by purine-nucleoside phosphorylase: AXF11_01675.
* NAD+ <=> NADP+. ATP + NAD+ <=> ADP + NADP+ (R00104, EC 2.7.1.23). Catalysed by NAD+ kinase: AXF11_02035.
* NAD+ <=> Nicotinamide. NAD+ + Histone N6-acetyl-L-lysine + H2O <=> Nicotinamide + Histone-L-lysine + O-Acetyl-ADP-ribose + H+ (R10633, EC 2.3.1.286). Catalysed by NAD-dependent protein deacetylase/lipoamidase: AXF11_07640.
* NAD+ <=> Nicotinamide. NAD+ + Protein N6-acetyl-L-lysine + H2O <=> Nicotinamide + Protein lysine + O-Acetyl-ADP-ribose + H+ (R10634, EC 2.3.1.286). Catalysed by NAD-dependent protein deacetylase/lipoamidase: AXF11_07640.
* dGDP <=> dGTP. dGTP + Pyruvate <=> dGDP + Phosphoenolpyruvate (R01858, EC 2.7.1.40). Catalysed by pyruvate kinase: AXF11_00755.
* dGDP <=> dGMP. ATP + dGMP <=> ADP + dGDP (R02090, EC 2.7.4.8). Catalysed by guanylate kinase: gmk.
* dCDP <=> dCMP. ATP + dCMP <=> ADP + dCDP (R01665, EC 2.7.4.25). Catalysed by CMP/dCMP kinase: AXF11_09040.
* L-Alanine <=> D-Alanine (R00401, EC 5.1.1.1). Catalysed by alanine racemase: AXF11_07660, AXF11_08365.
* L-Arginine <=> D-Arginine (R00567, EC 5.1.1.10). Catalysed by amino-acid racemase: AXF11_02175.
* Indole <=> L-Tryptophan. L-Serine + Indole <=> L-Tryptophan + H2O (R00674, EC 4.2.1.20). Catalysed by tryptophan synthase alpha chain: AXF11_01155; tryptophan synthase beta chain: AXF11_01160.
* Pyridoxamine phosphate <=> Pyridoxamine. ATP + Pyridoxamine <=> ADP + Pyridoxamine phosphate (R02493, EC 2.7.1.35). Catalysed by pyridoxine kinase: AXF11_06860.
* O-Phospho-L-serine <=> L-Cysteine. O-Phospho-L-serine + Hydrogen sulfide <=> L-Cysteine + Orthophosphate (R07274, EC 2.5.1.47). Catalysed by cysteine synthase: AXF11_06120.
* Thymine <=> Thymidine. Thymidine + Orthophosphate <=> Thymine + 2-Deoxy-D-ribose 1-phosphate (R01570, EC 2.4.2.2). Catalysed by pyrimidine-nucleoside phosphorylase: deoA.
* Thymidine <=> dTMP. ATP + Thymidine <=> ADP + dTMP (R01567, EC 2.7.1.21). Catalysed by thymidine kinase: AXF11_09960.
* Thymidine <=> dTMP. dTMP + H2O <=> Thymidine + Orthophosphate (R01569, EC 3.1.3.5). Catalysed by 5'-nucleotidase / UDP-sugar diphosphatase: AXF11_06025.
* Biotin <=> Biotinyl-5'-AMP. ATP + Biotin <=> Diphosphate + Biotinyl-5'-AMP (R01074, EC 6.3.4.15). Catalysed by BirA family transcriptional regulator, biotin operon repressor / biotin---[acetyl-CoA-carboxylase] ligase: AXF11_00445.
* Biotinyl-5'-AMP <=> Holo-[carboxylase]. Biotinyl-5'-AMP + Apo-[carboxylase] <=> AMP + Holo-[carboxylase] (R05145, EC 6.3.4.15). Catalysed by BirA family transcriptional regulator, biotin operon repressor / biotin---[acetyl-CoA-carboxylase] ligase: AXF11_00445.
* Starch <=> Dextrin. Starch <=> Dextrin + Maltose (R02112, EC 3.2.1.1, 3.2.1.133). Catalysed by alpha-amylase: AXF11_07755; cyclomaltodextrinase / maltogenic alpha-amylase / neopullulanase: AXF11_02710, AXF11_06170.
* Cyclomaltodextrin <=> Maltodextrin. Cyclomaltodextrin + H2O <=> Maltodextrin (R03122, EC 3.2.1.54). Catalysed by cyclomaltodextrinase / maltogenic alpha-amylase / neopullulanase: AXF11_02710, AXF11_06170.
* Maltodextrin <=> Maltose. Maltodextrin + H2O <=> Maltose (R11262, EC 3.2.1.1, 3.2.1.133). Catalysed by alpha-amylase: AXF11_07755; cyclomaltodextrinase / maltogenic alpha-amylase / neopullulanase: AXF11_02710, AXF11_06170.
* Maltose <=> D-Glucose. Amylose + n D-Glucose <=> n Maltose (R05196, EC 2.4.1.25). Catalysed by 4-alpha-glucanotransferase: AXF11_09675.
* Tetrahydrobiopterin <=> 7,8-Dihydrobiopterin. Tetrahydrobiopterin + NADP+ <=> 7,8-Dihydrobiopterin + NADPH + H+ (R11765, EC 1.5.1.3). Catalysed by dihydrofolate reductase: AXF11_09620.
* Reduced FMN <=> FMN. Reduced FMN + NADP+ <=> FMN + NADPH + H+ (R05706, EC 1.5.1.39). Catalysed by FMN reductase [NAD(P)H]: AXF11_01915.
* Propanoate <=> Propanoyl phosphate. ATP + Propanoate <=> ADP + Propanoyl phosphate (R01353, EC 2.7.2.1). Catalysed by acetate kinase: AXF11_04935.
* D-Tagatose 6-phosphate <=> D-Tagatose 1,6-bisphosphate. D-Tagatose 6-phosphate + ATP <=> D-Tagatose 1,6-bisphosphate + ADP (R03236, EC 2.7.1.11, 2.7.1.144). Catalysed by 6-phosphofructokinase 1: AXF11_00750; tagatose 6-phosphate kinase: AXF11_06460.
* D-Tagatose 1,6-bisphosphate <=> D-Glyceraldehyde 3-phosphate. D-Tagatose 1,6-bisphosphate <=> Glycerone phosphate + D-Glyceraldehyde 3-phosphate (R01069, EC 4.1.2.40). Catalysed by tagatose 1,6-diphosphate aldolase: AXF11_06465.
* D-Tagatose 6-phosphate <=> D-Tagatose 1,6-bisphosphate. CTP + D-Tagatose 6-phosphate <=> CDP + D-Tagatose 1,6-bisphosphate (R03237, EC 2.7.1.11). Catalysed by 6-phosphofructokinase 1: AXF11_00750.
* D-Tagatose 6-phosphate <=> D-Tagatose 1,6-bisphosphate. UTP + D-Tagatose 6-phosphate <=> UDP + D-Tagatose 1,6-bisphosphate (R03238, EC 2.7.1.11). Catalysed by 6-phosphofructokinase 1: AXF11_00750.
* D-Tagatose 6-phosphate <=> D-Tagatose 1,6-bisphosphate. ITP + D-Tagatose 6-phosphate <=> IDP + D-Tagatose 1,6-bisphosphate (R03239, EC 2.7.1.11). Catalysed by 6-phosphofructokinase 1: AXF11_00750.
* Glycerone <=> Glycerone phosphate. Phosphoenolpyruvate + Glycerone <=> Pyruvate + Glycerone phosphate (R01012, EC 2.7.1.121). Catalysed by phosphoenolpyruvate---glycerone phosphotransferase subunit DhaM: AXF11_09480.
* Carboxyspermidine <=> Spermidine. Carboxyspermidine <=> Spermidine + CO2 (R09081, EC 4.1.1.96). Catalysed by carboxynorspermidine decarboxylase: AXF11_01265.
* Agmatine <=> N1-[(S)-3-amino-3-carboxypropyl]agmatine. N1-[(S)-3-amino-3-carboxypropyl]agmatine + NADP+ + H2O <=> Agmatine + L-Aspartate 4-semialdehyde + NADPH + H+ (R13291, EC 1.5.1.55). Catalysed by carboxyaminopropylagmatine dehydrogenase: AXF11_01270.
* 3,4-Dihydroxymandelaldehyde <=> 3,4-Dihydroxyphenylethyleneglycol. 3,4-Dihydroxyphenylethyleneglycol + NAD+ <=> 3,4-Dihydroxymandelaldehyde + NADH + H+ (R04880, EC 1.1.1.1). Catalysed by acetaldehyde dehydrogenase / alcohol dehydrogenase: AXF11_05630.
* 3'-Phosphoadenylyl sulfate <=> Adenylyl sulfate. 3'-Phosphoadenylyl sulfate + H2O <=> Adenylyl sulfate + Orthophosphate (R00508, EC 3.1.3.7). Catalysed by bifunctional oligoribonuclease and PAP phosphatase NrnA: AXF11_04605.
* Lactose <=> Lactose 6'-phosphate. Protein N(pi)-phospho-L-histidine + Lactose <=> Protein histidine + Lactose 6'-phosphate (R04393, EC 2.7.1.207). Catalysed by lactose PTS system EIIA component: AXF11_06470; lactose PTS system EIICB component: AXF11_06475.
* Lactose 6'-phosphate <=> D-Galactose 6-phosphate. Lactose 6'-phosphate + H2O <=> beta-D-Glucose + D-Galactose 6-phosphate (R03256, EC 3.2.1.85). Catalysed by 6-phospho-beta-galactosidase: AXF11_06480.
* D-Galactose 6-phosphate <=> D-Tagatose 6-phosphate (R03240, EC 5.3.1.26). Catalysed by galactose-6-phosphate isomerase: AXF11_06450, AXF11_06455.
* Raffinose <=> Melibiose. Raffinose + H2O <=> Melibiose + D-Fructose (R02410, EC 3.2.1.26). Catalysed by beta-fructofuranosidase: AXF11_08435.
* Stachyose <=> D-Gal alpha 1->6D-Gal alpha 1->6D-Glucose. Stachyose + H2O <=> D-Gal alpha 1->6D-Gal alpha 1->6D-Glucose + D-Fructose (R03635, EC 3.2.1.26). Catalysed by beta-fructofuranosidase: AXF11_08435.
* sn-Glycerol 3-phosphate <=> Glycerone phosphate. sn-Glycerol 3-phosphate + NAD+ <=> Glycerone phosphate + NADH + H+ (R00842, EC 1.1.1.94). Catalysed by glycerol-3-phosphate dehydrogenase (NAD(P)+): AXF11_00110.
* sn-Glycerol 3-phosphate <=> Glycerone phosphate. sn-Glycerol 3-phosphate + NADP+ <=> Glycerone phosphate + NADPH + H+ (R00844, EC 1.1.1.94). Catalysed by glycerol-3-phosphate dehydrogenase (NAD(P)+): AXF11_00110.
* sn-Glycerol 3-phosphate <=> 1-Acyl-sn-glycerol 3-phosphate. Acyl phosphate + sn-Glycerol 3-phosphate <=> 1-Acyl-sn-glycerol 3-phosphate + Orthophosphate (R12241, EC 2.3.1.275). Catalysed by acyl phosphate:glycerol-3-phosphate acyltransferase: AXF11_00105.
* 1,2-Diacyl-sn-glycerol <=> Phosphatidate. ATP + 1,2-Diacyl-sn-glycerol <=> ADP + Phosphatidate (R02240, EC 2.7.1.107). Catalysed by diacylglycerol kinase (ATP): AXF11_01985.
* 1,2-Diacyl-sn-glycerol <=> 1,2-Diacyl-3-alpha-D-glucosyl-sn-glycerol. UDP-glucose + 1,2-Diacyl-sn-glycerol <=> UDP + 1,2-Diacyl-3-alpha-D-glucosyl-sn-glycerol (R10850, EC 2.4.1.337). Catalysed by 1,2-diacylglycerol 3-alpha-glucosyltransferase: AXF11_06345.
* 1,2-Diacyl-3-alpha-D-glucosyl-sn-glycerol <=> alpha-Kojibiosyldiacylglycerol. UDP-glucose + 1,2-Diacyl-3-alpha-D-glucosyl-sn-glycerol <=> UDP + alpha-Kojibiosyldiacylglycerol (R05164, EC 2.4.1.208). Catalysed by 1,2-diacylglycerol-3-alpha-glucose alpha-1,2-glucosyltransferase: AXF11_06340.
* N-Acetyl-D-glucosamine 6-phosphate <=> D-Glucosamine 6-phosphate. N-Acetyl-D-glucosamine 6-phosphate + H2O <=> D-Glucosamine 6-phosphate + Acetate (R02059, EC 3.5.1.25). Catalysed by N-acetylglucosamine-6-phosphate deacetylase: nagA (AXF11_09560).
* N-Acetyl-D-glucosamine 6-phosphate <=> N-Acetylmuramic acid 6-phosphate. (R)-Lactate + N-Acetyl-D-glucosamine 6-phosphate <=> N-Acetylmuramic acid 6-phosphate + H2O (R08555, EC 4.2.1.126). Catalysed by N-acetylmuramic acid 6-phosphate etherase: murQ (AXF11_06540).
* Ethylene glycol <=> Glycolaldehyde. Ethylene glycol + NAD+ <=> Glycolaldehyde + NADH + H+ (R01781, EC 1.1.1.77). Catalysed by lactaldehyde reductase: AXF11_04760.
* CDP-diacylglycerol <=> Phosphatidylglycerophosphate. CDP-diacylglycerol + sn-Glycerol 3-phosphate <=> CMP + Phosphatidylglycerophosphate (R01801, EC 2.7.8.5). Catalysed by CDP-diacylglycerol---glycerol-3-phosphate 3-phosphatidyltransferase: AXF11_09425.
* D-Glucose 6-phosphate <=> D-Glucose. ATP + D-Glucose <=> ADP + D-Glucose 6-phosphate (R00299, EC 2.7.1.2). Catalysed by glucokinase: AXF11_09445.
* D-Glucose 6-phosphate <=> D-Fructose 6-phosphate (R00771, EC 5.3.1.9). Catalysed by glucose-6-phosphate isomerase: AXF11_06160.
* Nitroalkane <=> Nitrite. Ethylnitronate + Oxygen + Reduced FMN <=> Acetaldehyde + Nitrite + FMN + H2O (R00025, EC 1.13.12.16). Catalysed by nitronate monooxygenase: AXF11_04200.
* L-Asparagine <=> L-Aspartate. ATP + L-Aspartate + Ammonia <=> AMP + Diphosphate + L-Asparagine (R00483, EC 6.3.1.1). Catalysed by aspartate--ammonia ligase: AXF11_02270.
* ITP <=> IMP. ITP + H2O <=> IMP + Diphosphate (R00720, EC 3.6.1.66). Catalysed by XTP/dITP diphosphohydrolase: AXF11_07665.
* Ethanol <=> Acetaldehyde. Ethanol + NAD+ <=> Acetaldehyde + NADH + H+ (R00754, EC 1.1.1.1). Catalysed by acetaldehyde dehydrogenase / alcohol dehydrogenase: AXF11_05630.
* Maltose 6'-phosphate <=> D-Glucose 6-phosphate. H2O + Maltose 6'-phosphate <=> D-Glucose + D-Glucose 6-phosphate (R00838, EC 3.2.1.122). Catalysed by maltose-6'-phosphate glucosidase: AXF11_09695.
* ADP-ribose <=> D-Ribose 5-phosphate. ADP-ribose + H2O <=> AMP + D-Ribose 5-phosphate (R01054, EC 3.6.1.13, 3.6.1.-). Catalysed by ADP-ribose diphosphatase: AXF11_00725.
* Butanal <=> Butanoyl-CoA. Butanal + CoA + NAD+ <=> Butanoyl-CoA + NADH + H+ (R01172, EC 1.2.1.10). Catalysed by acetaldehyde dehydrogenase / alcohol dehydrogenase: AXF11_05630.
* Cob(I)alamin <=> Cobamide coenzyme. ATP + Cob(I)alamin <=> Triphosphate + Cobamide coenzyme (R01492, EC 2.5.1.17). Catalysed by cob(I)alamin adenosyltransferase: AXF11_03300.
* Deoxycytidine <=> dCMP. dCMP + H2O <=> Deoxycytidine + Orthophosphate (R01664, EC 3.1.3.5). Catalysed by 5'-nucleotidase / UDP-sugar diphosphatase: AXF11_06025.
* (R)-S-Lactoylglutathione <=> (R)-Lactate. (R)-S-Lactoylglutathione + H2O <=> Glutathione + (R)-Lactate (R01736, EC 3.1.2.6). Catalysed by hydroxyacylglutathione hydrolase: AXF11_01110, AXF11_10020.
* O-Acetyl-L-homoserine <=> L-Homoserine. Acetyl-CoA + L-Homoserine <=> CoA + O-Acetyl-L-homoserine (R01776, EC 2.3.1.31). Catalysed by homoserine O-succinyltransferase/O-acetyltransferase: AXF11_00125.
* Propane-1,2-diol <=> (S)-Lactaldehyde. Propane-1,2-diol + NAD+ <=> (S)-Lactaldehyde + NADH + H+ (R02257, EC 1.1.1.77). Catalysed by lactaldehyde reductase: AXF11_04760.
* Nicotinamide-beta-riboside <=> Nicotinamide. Nicotinamide-beta-riboside + Orthophosphate <=> Nicotinamide + alpha-D-Ribose 1-phosphate (R02294, EC 2.4.2.1). Catalysed by purine-nucleoside phosphorylase: AXF11_01675.
* Nicotinamide-beta-riboside <=> Nicotinamide D-ribonucleotide. Nicotinamide D-ribonucleotide + H2O <=> Nicotinamide-beta-riboside + Orthophosphate (R02323, EC 3.1.3.5). Catalysed by 5'-nucleotidase / UDP-sugar diphosphatase: AXF11_06025.
* Nicotinamide D-ribonucleotide <=> NAD+. ATP + Nicotinamide D-ribonucleotide <=> Diphosphate + NAD+ (R00137, EC 2.7.7.1). Catalysed by HTH-type transcriptional regulator, transcriptional repressor of NAD biosynthesis genes: AXF11_07985, AXF11_08065; bifunctional NMN adenylyltransferase/nudix hydrolase: AXF11_06285.
* Nicotinamide-beta-riboside <=> Nicotinamide D-ribonucleotide. ATP + Nicotinamide-beta-riboside <=> ADP + Nicotinamide D-ribonucleotide (R02324, EC 2.7.1.22). Catalysed by HTH-type transcriptional regulator, transcriptional repressor of NAD biosynthesis genes: AXF11_07985, AXF11_08065.
* Deoxyuridine <=> dUMP. ATP + Deoxyuridine <=> ADP + dUMP (R02099, EC 2.7.1.21). Catalysed by thymidine kinase: AXF11_09960.
* Deoxyuridine <=> dUMP. dUMP + H2O <=> Deoxyuridine + Orthophosphate (R02102, EC 3.1.3.5). Catalysed by 5'-nucleotidase / UDP-sugar diphosphatase: AXF11_06025.
* Deoxyuridine <=> Uracil. Deoxyuridine + Orthophosphate <=> Uracil + 2-Deoxy-D-ribose 1-phosphate (R02484, EC 2.4.2.2, 2.4.2.1). Catalysed by pyrimidine-nucleoside phosphorylase: deoA; purine-nucleoside phosphorylase: AXF11_01675.
* (R)-S-Lactoylglutathione <=> Methylglyoxal. (R)-S-Lactoylglutathione <=> Glutathione + Methylglyoxal (R02530, EC 4.4.1.5). Catalysed by lactoylglutathione lyase: AXF11_02115.
* beta-D-Fructose 6-phosphate <=> alpha-D-Glucose 6-phosphate. alpha-D-Glucose 6-phosphate <=> beta-D-Fructose 6-phosphate (R02740, EC 5.3.1.9). Catalysed by glucose-6-phosphate isomerase: AXF11_06160.
* 2-Deoxy-D-ribose 1-phosphate <=> 2-Deoxy-D-ribose 5-phosphate (R02749, EC 5.4.2.7). Catalysed by phosphopentomutase: AXF11_03335.
* 2-Deoxy-D-ribose 5-phosphate <=> D-Glyceraldehyde 3-phosphate. 2-Deoxy-D-ribose 5-phosphate <=> D-Glyceraldehyde 3-phosphate + Acetaldehyde (R01066, EC 4.1.2.4). Catalysed by deoxyribose-phosphate aldolase: AXF11_01735.
* 3-Oxoacyl-[acyl-carrier protein] <=> (3R)-3-Hydroxyacyl-[acyl-carrier protein]. (3R)-3-Hydroxyacyl-[acyl-carrier protein] + NADP+ <=> 3-Oxoacyl-[acyl-carrier protein] + NADPH + H+ (R02767, EC 1.1.1.100). Catalysed by 3-oxoacyl-[acyl-carrier protein] reductase: AXF11_03650.
* (3R)-3-Hydroxyacyl-[acyl-carrier protein] <=> trans-2,3-Dehydroacyl-[acyl-carrier protein]. (3R)-3-Hydroxyacyl-[acyl-carrier protein] <=> trans-2,3-Dehydroacyl-[acyl-carrier protein] + H2O (R10208, EC 4.2.1.59). Catalysed by 3-hydroxyacyl-[acyl-carrier-protein] dehydratase: AXF11_00080.
* UDP-N-acetylmuramoyl-L-alanine <=> UDP-N-acetylmuramoyl-L-alanyl-D-glutamate. ATP + UDP-N-acetylmuramoyl-L-alanine + D-Glutamate <=> ADP + Orthophosphate + UDP-N-acetylmuramoyl-L-alanyl-D-glutamate (R02783, EC 6.3.2.9). Catalysed by UDP-N-acetylmuramoylalanine--D-glutamate ligase: AXF11_05315.
* UDP-N-acetylmuramoyl-L-alanyl-gamma-D-glutamyl-L-lysine <=> UDPMurNAc(oyl-L-Ala-D-gamma-Glu-L-Lys-D-Ala-D-Ala). ATP + UDP-N-acetylmuramoyl-L-alanyl-gamma-D-glutamyl-L-lysine + D-Alanyl-D-alanine <=> ADP + Orthophosphate + UDPMurNAc(oyl-L-Ala-D-gamma-Glu-L-Lys-D-Ala-D-Ala) (R04573, EC 6.3.2.10). Catalysed by UDP-N-acetylmuramoyl-tripeptide--D-alanyl-D-alanine ligase: AXF11_05325.
* UDPMurNAc(oyl-L-Ala-D-gamma-Glu-L-Lys-D-Ala-D-Ala) <=> MurAc(oyl-L-Ala-D-gamma-Glu-L-Lys-D-Ala-D-Ala)-diphospho-undecaprenol. UDPMurNAc(oyl-L-Ala-D-gamma-Glu-L-Lys-D-Ala-D-Ala) + di-trans,poly-cis-Undecaprenyl phosphate <=> UMP + MurAc(oyl-L-Ala-D-gamma-Glu-L-Lys-D-Ala-D-Ala)-diphospho-undecaprenol (R05629, EC 2.7.8.13). Catalysed by phospho-N-acetylmuramoyl-pentapeptide-transferase: mraY.
* MurAc(oyl-L-Ala-D-gamma-Glu-L-Lys-D-Ala-D-Ala)-diphospho-undecaprenol <=> Undecaprenyl-diphospho-N-acetylmuramoyl-(N-acetylglucosamine)-L-alanyl-gamma-D-glutamyl-L-lysyl-D-alanyl-D-alanine. MurAc(oyl-L-Ala-D-gamma-Glu-L-Lys-D-Ala-D-Ala)-diphospho-undecaprenol + UDP-N-acetyl-alpha-D-glucosamine <=> Undecaprenyl-diphospho-N-acetylmuramoyl-(N-acetylglucosamine)-L-alanyl-gamma-D-glutamyl-L-lysyl-D-alanyl-D-alanine + UDP (R05662, EC 2.4.1.227). Catalysed by UDP-N-acetylglucosamine--N-acetylmuramyl-(pentapeptide) pyrophosphoryl-undecaprenol N-acetylglucosamine transferase: AXF11_05305.
* XTP <=> Xanthosine 5'-phosphate. XTP + H2O <=> Xanthosine 5'-phosphate + Diphosphate (R02720, EC 3.6.1.66). Catalysed by XTP/dITP diphosphohydrolase: AXF11_07665.
* Pantetheine <=> Pantetheine 4'-phosphate. ATP + Pantetheine <=> ADP + Pantetheine 4'-phosphate (R02971, EC 2.7.1.33). Catalysed by type III pantothenate kinase: AXF11_04780.
* UDP-N-acetylmuramoyl-L-alanine <=> UDP-N-acetylmuramate. ATP + UDP-N-acetylmuramate + L-Alanine <=> ADP + Orthophosphate + UDP-N-acetylmuramoyl-L-alanine (R03193, EC 6.3.2.8). Catalysed by UDP-N-acetylmuramate--alanine ligase: AXF11_05300.
* 2-Carboxy-2,5-dihydro-5-oxofuran-2-acetate <=> 2-Oxo-2,3-dihydrofuran-5-acetate. 2-Carboxy-2,5-dihydro-5-oxofuran-2-acetate <=> 2-Oxo-2,3-dihydrofuran-5-acetate + CO2 (R03470, EC 4.1.1.44). Catalysed by 4-carboxymuconolactone decarboxylase: AXF11_02805, AXF11_09160.
* 2',3'-Cyclic AMP <=> 3'-AMP. 2',3'-Cyclic AMP + H2O <=> 3'-AMP (R03537, EC 3.1.4.16). Catalysed by 2',3'-cyclic-nucleotide 2'-phosphodiesterase / 3'-nucleotidase: AXF11_06055; 2',3'-cyclic-nucleotide 2'-phosphodiesterase: AXF11_09030.
* 3'-AMP <=> Adenosine. 3'-AMP + H2O <=> Adenosine + Orthophosphate (R01562, EC 3.1.3.6). Catalysed by 2',3'-cyclic-nucleotide 2'-phosphodiesterase / 3'-nucleotidase: AXF11_06055.
* 2',3'-Cyclic UMP <=> 3'-UMP. 2',3'-Cyclic UMP + H2O <=> 3'-UMP (R03538, EC 3.1.4.16). Catalysed by 2',3'-cyclic-nucleotide 2'-phosphodiesterase / 3'-nucleotidase: AXF11_06055; 2',3'-cyclic-nucleotide 2'-phosphodiesterase: AXF11_09030.
* 3'-UMP <=> Uridine. 3'-UMP + H2O <=> Uridine + Orthophosphate (R01877, EC 3.1.3.6). Catalysed by 2',3'-cyclic-nucleotide 2'-phosphodiesterase / 3'-nucleotidase: AXF11_06055.
* Carbamate <=> Carbamoyl phosphate. ATP + Carbamate <=> ADP + Carbamoyl phosphate (R01395, EC 6.3.5.5). Catalysed by carbamoyl-phosphate synthase large subunit: AXF11_02900; carbamoyl-phosphate synthase small subunit: AXF11_02905.
* D-Allose 6-phosphate <=> D-Allulose 6-phosphate (R09030, EC 5.3.1.6). Catalysed by ribose 5-phosphate isomerase B: AXF11_00640.
* L-Selenocysteine <=> L-Alanine + Hydrogen selenide. L-Selenocysteine + Reduced acceptor <=> Hydrogen selenide + L-Alanine + Acceptor (R03599, EC 4.4.1.16). Catalysed by cysteine desulfurase / selenocysteine lyase: AXF11_03610.
* Phylloquinone <=> Phylloquinol. Phylloquinone + NADH + H+ <=> Phylloquinol + NAD+ (R03816, EC 1.6.5.2). Catalysed by NAD(P)H dehydrogenase (quinone): AXF11_02155; NAD(P)H dehydrogenase (quinone): AXF11_04150.
* Glutaminyl-tRNA <=> L-Glutamyl-tRNA(Gln). Glutaminyl-tRNA + L-Glutamate + Orthophosphate + ADP <=> L-Glutamyl-tRNA(Gln) + L-Glutamine + ATP + H2O (R03905, EC 6.3.5.7). Catalysed by aspartyl-tRNA(Asn)/glutamyl-tRNA(Gln) amidotransferase subunit A: gatA (AXF11_04680); aspartyl-tRNA(Asn)/glutamyl-tRNA(Gln) amidotransferase subunit B: AXF11_04675; aspartyl-tRNA(Asn)/glutamyl-tRNA(Gln) amidotransferase subunit C: AXF11_04685.
* 2',3'-Cyclic CMP <=> 3'-CMP. 2',3'-Cyclic CMP + H2O <=> 3'-CMP (R03929, EC 3.1.4.16). Catalysed by 2',3'-cyclic-nucleotide 2'-phosphodiesterase / 3'-nucleotidase: AXF11_06055; 2',3'-cyclic-nucleotide 2'-phosphodiesterase: AXF11_09030.
* 3'-CMP <=> Cytidine. 3'-CMP + H2O <=> Cytidine + Orthophosphate (R02370, EC 3.1.3.6). Catalysed by 2',3'-cyclic-nucleotide 2'-phosphodiesterase / 3'-nucleotidase: AXF11_06055.
* L-Selenocystathionine <=> Selenohomocysteine. L-Selenocystathionine + H2O <=> Selenohomocysteine + Ammonia + Pyruvate (R04941, EC 4.4.1.13). Catalysed by cysteine-S-conjugate beta-lyase: AXF11_01025; cysteine-S-conjugate beta-lyase: AXF11_04750, AXF11_08035.
* Selenohomocysteine <=> L-Selenomethionine. Selenohomocysteine + 5-Methyltetrahydropteroyltri-L-glutamate <=> L-Selenomethionine + Tetrahydropteroyltri-L-glutamate (R09365, EC 2.1.1.13). Catalysed by 5-methyltetrahydrofolate--homocysteine methyltransferase: AXF11_00805.
* L-Selenomethionine <=> Selenomethionyl-tRNA(Met). ATP + L-Selenomethionine + tRNA(Met) <=> AMP + Diphosphate + Selenomethionyl-tRNA(Met) (R04773, EC 6.1.1.10). Catalysed by methionyl-tRNA synthetase: AXF11_09635.
* 2',3'-Cyclic GMP <=> Guanosine 3'-phosphate. 2',3'-Cyclic GMP + H2O <=> Guanosine 3'-phosphate (R05135, EC 3.1.4.16). Catalysed by 2',3'-cyclic-nucleotide 2'-phosphodiesterase / 3'-nucleotidase: AXF11_06055; 2',3'-cyclic-nucleotide 2'-phosphodiesterase: AXF11_09030.
* Guanosine 3'-phosphate <=> Guanosine. Guanosine 3'-phosphate + H2O <=> Guanosine + Orthophosphate (R02148, EC 3.1.3.6). Catalysed by 2',3'-cyclic-nucleotide 2'-phosphodiesterase / 3'-nucleotidase: AXF11_06055.
* trans-3-Chloroallyl aldehyde <=> trans-3-Chloro-2-propene-1-ol. trans-3-Chloro-2-propene-1-ol + NAD+ <=> trans-3-Chloroallyl aldehyde + NADH + H+ (R05233, EC 1.1.1.1). Catalysed by acetaldehyde dehydrogenase / alcohol dehydrogenase: AXF11_05630.
* cis-3-Chloroallyl aldehyde <=> cis-3-Chloro-2-propene-1-ol. cis-3-Chloro-2-propene-1-ol + NAD+ <=> cis-3-Chloroallyl aldehyde + NADH + H+ (R05234, EC 1.1.1.1). Catalysed by acetaldehyde dehydrogenase / alcohol dehydrogenase: AXF11_05630.
* Cobalt-precorrin 3 <=> Cobalt-precorrin 4. Cobalt-precorrin 3 + S-Adenosyl-L-methionine <=> Cobalt-precorrin 4 + S-Adenosyl-L-homocysteine (R05809, EC 2.1.1.131). Catalysed by precorrin-3B C17-methyltransferase / cobalt-factor III methyltransferase: AXF11_03690.
* Maltose 6'-phosphate <=> Maltose. Maltose 6'-phosphate + H2O <=> Maltose + Orthophosphate (R10486, EC 3.1.3.90). Catalysed by maltose 6'-phosphate phosphatase: AXF11_09680.
* L-Allothreonine <=> L-2-Amino-3-oxobutanoic acid. L-Allothreonine + NADP+ <=> L-2-Amino-3-oxobutanoic acid + NADPH + H+ (R10851, EC 1.1.1.381). Catalysed by 3-hydroxy acid dehydrogenase / malonic semialdehyde reductase: AXF11_00305.
* (S)-2-Aminobutanoate <=> 2-Oxobutanoate. (S)-2-Aminobutanoate + 2-Oxoglutarate <=> 2-Oxobutanoate + L-Glutamate (R10991, EC 2.6.1.42). Catalysed by branched-chain amino acid aminotransferase: AXF11_06265.
* H. pylori KDO2-lipid IVA <=> Stearoyl-KDO2-lipid IVA. Octadecanoyl-[acyl-carrier protein] + H. pylori KDO2-lipid IVA <=> Stearoyl-KDO2-lipid IVA + Acyl-carrier protein (R12193, EC 2.3.1.-). Catalysed by Kdo2-lipid IVA lauroyltransferase/acyltransferase: AXF11_09655, AXF11_10025.
* Acyl-[acyl-carrier protein] + Malonyl-[acyl-carrier protein] <=> 3-Oxoacyl-[acyl-carrier protein] + CO2 + Acyl-carrier protein (R02768, EC 2.3.1.179). Catalysed by 3-oxoacyl-[acyl-carrier-protein] synthase II: AXF11_01475.

[Other genes on the map]
* AXF11_07615: ATP synthase subunit alpha [K02111; EC 7.1.2.2, 7.2.2.1]
* AXF11_07625: ATP synthase subunit beta [K02112; EC 7.1.2.2, 7.2.2.1]
* AXF11_09375: ATP synthase subunit A [K02117; EC 7.1.2.2, 7.2.2.1]
* AXF11_09365: ATPase [K02119]
* nagB (AXF11_03100): glucosamine-6-phosphate deaminase [K02564; EC 3.5.99.6]
* AXF11_05545: glycosyl transferase [K02843; EC 2.4.99.24]
* AXF11_05385: glycosyl transferase [K02849; EC 2.4.99.25]
* AXF11_00665: penicillin-binding protein [K05366; EC 2.4.99.28, 3.4.16.4]
* AXF11_04905: penicillin-binding protein [K05515; EC 3.4.16.4]
* AXF11_07745: D-alanyl-D-alanine carboxypeptidase [K07258; EC 3.4.16.4]

[Modules complete in this genome]
* Valine/isoleucine biosynthesis, pyruvate => valine / 2-oxobutanoate => isoleucine (M00019)
* Cysteine biosynthesis, serine => cysteine (M00021)
* C10-C20 isoprenoid biosynthesis, bacteria (M00364)
* Histidine biosynthesis, PRPP => histidine (M00026)
* Ornithine biosynthesis, glutamate => ornithine (M00028)
* beta-Oxidation, acyl-CoA synthesis (M00086)
* Polyamine biosynthesis, arginine => agmatine => putrescine => spermidine (M00133)
* CMP-KDO biosynthesis, ribulose-5P => CMP-KDO (M00063)
* C1-unit interconversion, prokaryotes (M00140)
* Citrate cycle, first carbon oxidation, oxaloacetate => 2-oxoglutarate (M00010)
* Glycolysis, core module involving three-carbon compounds (M00002)
* PRPP biosynthesis, ribose-5P => PRPP (M00005)
* Glycolysis (Embden-Meyerhof pathway), glucose => pyruvate (M00001)
* Proline biosynthesis, glutamate => proline (M00015)
* Threonine biosynthesis, aspartate => homoserine => threonine (M00018)
* Cobalamin biosynthesis, cobyrinate a,c-diamide => cobalamin (M00122)
* UDP-Glc biosynthesis, Glc => UDP-Glc (M00549)
* Ascorbate degradation, ascorbate => D-xylulose-5P (M00550)
* Isoleucine biosynthesis, threonine => 2-oxobutanoate => isoleucine (M00570)
* F-type ATPase, prokaryotes and chloroplasts (M00157)
* V/A-type ATPase, prokaryotes (M00159)
* Phosphate acetyltransferase-acetate kinase pathway, acetyl-CoA => acetate (M00579)
* Leucine biosynthesis, 2-oxoisovalerate => 2-oxoisocaproate (M00432)
* Fatty acid biosynthesis, initiation (M00082)
* Fatty acid biosynthesis, elongation (M00083)
* Pyruvate oxidation, pyruvate => acetyl-CoA (M00307)
* Arginine biosynthesis, ornithine => arginine (M00844)
* dTDP-L-Rha biosynthesis, Glc-1P => dTDP-L-Rha (M00793)
* Glycogen biosynthesis, glucose-1P => glycogen/starch (M00854)
* UDP-GlcNAc biosynthesis, prokaryotes, Fru-6P => UDP-GlcNAc (M00909)
* UDP-MurNAc biosynthesis, Fru-6P => UDP-MurNAc (M00995)
* UDP-GlcA/GalA biosynthesis, UDP-Glc => UDP-GlcA => UDP-GalA (M00999)
* GDP-D-Rha biosynthesis, GDP-Man => GDP-D-Rha (M01018)
* Sulfur reduction, sulfur => sulfide (M00986)

[Related pathways]
* Glycolysis / Gluconeogenesis; Citrate cycle (TCA cycle); Pentose phosphate pathway; Pentose and glucuronate interconversions; Fructose and mannose metabolism; Galactose metabolism; Ascorbate and aldarate metabolism; Fatty acid biosynthesis; Fatty acid degradation; Mycolic acid biosynthesis; Ubiquinone and other terpenoid-quinone biosynthesis; Oxidative phosphorylation; Arginine biosynthesis; Purine metabolism; Pyrimidine metabolism; Alanine, aspartate and glutamate metabolism; Glycine, serine and threonine metabolism; Monobactam biosynthesis; Cysteine and methionine metabolism; Valine, leucine and isoleucine degradation; Valine, leucine and isoleucine biosynthesis; Lysine biosynthesis; Arginine and proline metabolism; Carbapenem biosynthesis; Histidine metabolism; Tyrosine metabolism; Phenylalanine metabolism; Benzoate degradation; Phenylalanine, tyrosine and tryptophan biosynthesis; Novobiocin biosynthesis; Taurine and hypotaurine metabolism; Selenocompound metabolism; Cyanoamino acid metabolism; D-Amino acid metabolism; Glutathione metabolism; Starch and sucrose metabolism; Amino sugar and nucleotide sugar metabolism; Streptomycin biosynthesis; Polyketide sugar unit biosynthesis; Acarbose and validamycin biosynthesis; Lipopolysaccharide biosynthesis; O-Antigen nucleotide sugar biosynthesis; Exopolysaccharide biosynthesis; Peptidoglycan biosynthesis; Teichoic acid biosynthesis; Glycerolipid metabolism; Inositol phosphate metabolism; Glycerophospholipid metabolism; Pyruvate metabolism; Chloroalkane and chloroalkene degradation; Naphthalene degradation; Glyoxylate and dicarboxylate metabolism; Propanoate metabolism; Butanoate metabolism; C5-Branched dibasic acid metabolism; One carbon pool by folate; Methane metabolism; Carbon fixation by Calvin cycle; Other carbon fixation pathways; Thiamine metabolism; Riboflavin metabolism; Vitamin B6 metabolism; Nicotinate and nicotinamide metabolism; Pantothenate and CoA biosynthesis; Biotin metabolism; Folate biosynthesis; Porphyrin metabolism; Terpenoid backbone biosynthesis; Nitrogen metabolism; Sulfur metabolism
